Cardiolipin Biosynthesis CL(10:0/10:0/i-17:0/25:0) (SMP0175803, PW177495)

Organism: Homo sapiens
Category: Metabolic

Metabolites
Glycerol 3-phosphate; Liver; Protein

Summary
Cardiolipin (CL) is an important component of the inner mitochondrial membrane where it constitutes about 20% of the total lipid composition. It is essential for the optimal function of numerous enzymes that are involved in mitochondrial energy metabolism (Wikipedia). Cardiolipin biosynthesis occurs mainly in the mitochondria, but there also exists an alternative synthesis route for CDP-diacylglycerol that takes place in the endoplasmic reticulum. This second route may supplement this pathway. All membrane-localized enzymes are coloured dark green in the image. First, dihydroxyacetone phosphate (or glycerone phosphate) from glycolysis is used by the cytosolic enzyme glycerol-3-phosphate dehydrogenase [NAD(+)] to synthesize sn-glycerol 3-phosphate. Second, the mitochondrial outer membrane enzyme glycerol-3-phosphate acyltransferase esterifies an acyl-group to the sn-1 position of sn-glycerol 3-phosphate to form 1-acyl-sn-glycerol 3-phosphate (lysophosphatidic acid or LPA). Third, the enzyme 1-acyl-sn-glycerol-3-phosphate acyltransferase converts LPA into phosphatidic acid (PA or 1,2-diacyl-sn-glycerol 3-phosphate) by esterifying an acyl-group to the sn-2 position of the glycerol backbone. PA is then transferred to the inner mitochondrial membrane to continue cardiolipin synthesis. Fourth, magnesium-dependent phosphatidate cytidylyltransferase catalyzes the conversion of PA into CDP-diacylglycerol. Fifth, CDP-diacylglycerol--glycerol-3-phosphate 3-phosphatidyltransferase synthesizes phosphatidylglycerophosphate (PGP). Sixth, phosphatidylglycerophosphatase and protein-tyrosine phosphatase dephosphorylates PGP to form phosphatidylglycerol (PG). Last, cardiolipin synthase catalyzes the synthesis of cardiolipin by transferring a phosphatidyl group from a second CDP-diacylglycerol to PG. It requires a divalent metal cation cofactor.

References
PMID 16678169, PMID 21173190, PMID 22409430, PMID 18238778, PMID 16460752, PMID 24549054, PMID 7772607, PMID 14702039, PMID 17974005